AGORA2 Helicobacter pylori P12: Xenobiotics metabolism
Organism: Helicobacter pylori P12
18 reactions and 9 genes.
Reactions are grouped by the subsystem they have in other AGORA2 strains.

1. alcophosphamide:NAD+ oxidoreductase
   Aldophosphamide + H+ + NADH <=> Alcophosphamide + NAD+  (cytoplasm)
   Genes: HPP12_RS05440

2. 2-carboxybenzaldehyde dehydrogenase
   H2O + NAD+ + o-Formylbenzoic acid <=> 2 H+ + NADH + Phthalate  (cytoplasm)
   Genes: WP_000860929.1 or HPP12_RS05890

3. cis-3-Chloro-2-propene-1-ol:NAD+ oxidoreductase
   cis-3-Chloro-2-propene-1-ol + NAD+ <=> cis-3-Chloroallyl aldehyde + H+ + NADH  (cytoplasm)
   Genes: HPP12_RS05440

4. 5-deoxy-5-fluorocytidine aminohydrolase
   5-Deoxy-5-fluorocytidine + H2O + H+ <=> 5-Deoxy-5-fluorouridine + Ammonium  (cytoplasm)
   Genes: HPP12_RS02995

5. formaldehyde:NAD+ oxidoreductase (mycothiol-formylating)
   formaldehyde + Mycothiol + NAD+ <=> H+ + NADH + S-Formylmycothiol  (cytoplasm)
   Genes: WP_000860929.1 or HPP12_RS05890

6. ATP:guanidinoethyyl-methyl-phosphate phosphotransferase
   ATP + Guanidinoethyl methyl phosphate <=> ADP + H+ + N-Phosphoguanidinoethyl methyl phosphate  (cytoplasm)
   Genes: HPP12_RS02235

7. Trichloroethanol:NAD+ Oxidoreductase, EC 1.1.1.1
   Chloral Hydrate + H+ + NADH => Trichloroethanol + H2O + NAD+  (cytoplasm)
   Genes: HPP12_RS05440

8. 4-Hydroxymethylsalicylaldehyde: NAD+ Oxidoreductase
   2-Hydroxy-4-hydroxymethyl-benzaldehyde + H2O + NAD+ <=> 4-Hydroxymethylsalicylate + 2 H+ + NADH  (cytoplasm)
   Genes: WP_000860929.1 or HPP12_RS05890

9. 1-Hydroxy-2-naphthaldehyde: NAD+ Oxidoreductase
   1-Hydroxy-2-naphthaldehyde + H2O + NAD+ <=> 1-Hydroxy-2-naphthoate + 2 H+ + NADH  (cytoplasm)
   Genes: WP_000860929.1 or HPP12_RS05890

10. 4-hydroxy-5-phenyltetrahydro-1,3-oxazin-2-one:NAD+ oxidoreductase
   4-Hydroxy-5-phenyltetrahydro-1,3-oxazin-2-one + NAD+ <=> 5-Phenyl-1,3-oxazinane-2,4-dione + H+ + NADH  (cytoplasm)
   Genes: HPP12_RS05440

11. ATP:5-methyldeoxycytidine-5-phosphate phosphotransferase
   ATP + Deoxy-5-methylcytidylate <=> 5-Methyldeoxycytidine diphosphate + ADP  (cytoplasm)
   Genes: WP_001148064.1

12. 3-Methylsalicylaldehyde: NAD+ Oxidoreductase
   H2O + 2-Hydroxy-3-methylbenzaldehyde + NAD+ <=> 3-Methylsalicylate + 2 H+ + NADH  (cytoplasm)
   Genes: HPP12_RS05890 or WP_000860929.1

13. 1-Naphthaldehyde: NAD+ Oxidoreductase
   1-Naphthaldehyde + H2O + NAD+ <=> alpha-Naphthoic acid + 2 H+ + NADH  (cytoplasm)
   Genes: HPP12_RS05890 or WP_000860929.1

14. 2-Naphthaldehyde: NAD+ Oxidoreductase
   2-Naphthaldehyde + H2O + NAD+ <=> beta-Naphthoic acid + 2 H+ + NADH  (cytoplasm)
   Genes: WP_000860929.1 or HPP12_RS05890

15. 2-phenyl-1,3-propanediol monocarbamate:NAD+ oxidoreductase
   2-Phenyl-1,3-propanediol monocarbamate + NAD+ <=> 3-Carbamoyl-2-phenylpropionaldehyde + H+ + NADH  (cytoplasm)
   Genes: HPP12_RS05440

16. trans-3-Chloro-2-propene-1-ol:NAD+ oxidoreductase
   NAD+ + trans-3-Chloro-2-propene-1-ol <=> H+ + NADH + trans-3-Chloroallyl aldehyde  (cytoplasm)
   Genes: HPP12_RS05440

17. 6-thioinosine 5-monophosphate:NAD+ oxidoreductase
   6-Thioinosine 5-monophosphate + H2O + NAD+ <=> 6-Thioxanthine 5-monophosphate + H+ + NADH  (cytoplasm)
   Genes: WP_001221734.1

18. ATP:viomycin O-phosphotransferase
   ATP + Viomycin <=> ADP + H+ + O-Phosphoviomycin  (cytoplasm)
   Genes: WP_001279251.1 or HPP12_RS03615